De Novo Triacylglycerol Biosynthesis TG(21:0/i-18:0/i-21:0) (SMP0102430, PW103470)

Organism: Mus musculus
Category: Metabolic

Description:
A triglyceride (TG, triacylglycerol, TAG, or triacylglyceride) is an ester derived from glycerol and three fatty acids. Triglycerides are the main constituents of body fat in humans and other animals, as well as vegetable fat. They are also present in the blood to enable the bidirectional transference of adipose fat and blood glucose from the liver, and are a major component of human skin oils (Wikipedia). De novo biosynthesis of triglycerides is also known as the phosphatidic acid pathway, and it is mainly associated with the liver and adipose tissue. All membrane-localized enzymes are coloured dark green in the image. First, dihydroxyacetone phosphate (or glycerone phosphate) from glycolysis is used by the cytosolic enzyme glycerol-3-phosphate dehydrogenase [NAD(+)] to synthesize sn-glycerol 3-phosphate. Second, the mitochondrial outer membrane enzyme glycerol-3-phosphate acyltransferase esterifies an acyl-group to the sn-1 position of sn-glycerol 3-phosphate to form 1-acyl-sn-glycerol 3-phosphate (lysophosphatidic acid or LPA). The next three steps are localized to the endoplasmic reticulum membrane. The enzyme 1-acyl-sn-glycerol-3-phosphate acyltransferase converts LPA into phosphatidic acid (1,2-diacyl-sn-glycerol 3-phosphate) by esterifying an acyl-group to the sn-2 position of the glycerol backbone. Next, magnesium-dependent phosphatidate phosphatase catalyzes the conversion of phosphatidic acid into diacylglycerol. Last, the enzyme diacylglycerol O-acyltransferase synthesizes triacylglycerol from diacylglycerol and a fatty acyl-CoA.

Steps:
1. NADH + Dihydroxyacetone phosphate + Hydrogen Ion => NAD + Glycerol 3-phosphate; catalysed by Glycerol-3-phosphate dehydrogenase [NAD(+)], cytoplasmic (Gpd1)
2. Heneicosanoyl-CoA + Glycerol 3-phosphate => Coenzyme A + LPA(21:0/0:0); catalysed by Glycerol-3-phosphate acyltransferase 1, mitochondrial (Gpam)
3. Transport: LPA(21:0/0:0) [Mitochondrial Outer Membrane] => LPA(21:0/0:0) [Endoplasmic Reticulum Membrane]
4. LPA(21:0/0:0) + Isooctadecanoyl-CoA => Coenzyme A + PA(21:0/i-18:0); catalysed by 1-acyl-sn-glycerol-3-phosphate acyltransferase beta (Agpat2)
5. Water + PA(21:0/i-18:0) => DG(21:0/i-18:0/0:0) + Phosphate; catalysed by Phosphatidate phosphatase LPIN1 (Lpin1)
6. DG(21:0/i-18:0/0:0) + Isoheneicosanoyl-CoA => Coenzyme A + TG(21:0/i-18:0/i-21:0); catalysed by Diacylglycerol O-acyltransferase 1 (Dgat1)

Linked pathways:
Glycolysis via Dihydroxyacetone phosphate

Proteins:
Diacylglycerol O-acyltransferase 1 (Dgat1, Q9Z2A7); Glycerol-3-phosphate acyltransferase 1, mitochondrial (Gpam, Q61586); Phosphatidate phosphatase LPIN1 (Lpin1, Q91ZP3); 1-acyl-sn-glycerol-3-phosphate acyltransferase beta (Agpat2, Q8K3K7); Glycerol-3-phosphate dehydrogenase [NAD(+)], cytoplasmic (Gpd1, P13707)

Metabolites:
Coenzyme A; DG(21:0/i-18:0/0:0); Dihydroxyacetone phosphate; Glycerol 3-phosphate; Heneicosanoyl-CoA; Hydrogen Ion; Isoheneicosanoyl-CoA; Isooctadecanoyl-CoA; LPA(21:0/0:0); NAD; NADH; PA(21:0/i-18:0); Phosphate; TG(21:0/i-18:0/i-21:0); Water